Lipoic acid metabolism in Homo sapiens
Subsystem of blankName (QuantitativeBiology/ai-hackathon-humangem), a genome-scale metabolic model of Homo sapiens. It holds 4 reactions and 3 genes.

reaction | equation | compartment | EC | gene rule | PMID
MAR06397 | H+ + lipoic acid + NADH ⇌ dihydrolipoate + NAD+ | cytosol | 1.8.1.4 | DLD | -
octanoyl-[acp]:protein N6-octanoyltransferase | apoA1 + octanoyl-[ACP] → [ACP] + [protein]-N6-(octanoyl)lysine | cytosol | 2.3.1.181 | LIPT2 | -
[protein]-N6-(octanoyl)-L-lysine:an [Fe-S] cluster scaffold protein carrying a [4Fe-4S]2+ cluster sulfurtransferase | [protein]-N6-(octanoyl)lysine + 5 H+ + 7 NADPH + 2 PAPS + 2 SAM → [protein]-N6-(lipoyl)lysine + 2 5-deoxyadenosine + 6 H2O + 2 methionine + 7 NADP+ + 2 PAP | cytosol | 2.8.1.8 | LIAS | -
protein N6-(dihydrolipoyl)lysine:NAD+ oxidoreductase | [protein]-N6-(lipoyl)lysine + H+ + NADH ⇌ [protein]-N6-(dihydrolipoyl)lysine + NAD+ | cytosol | 1.8.1.4 | DLD | -